Cardiolipin Biosynthesis CL(12:0/15:0/24:0/25:0) (SMP0264835)

Organism: Mus musculus
Category: Metabolite Pathway / Metabolic

Summary:
Cardiolipin (CL) is an important component of the inner mitochondrial membrane where it constitutes about 20% of the total lipid composition. It is essential for the optimal function of numerous enzymes that are involved in mitochondrial energy metabolism (Wikipedia). Cardiolipin biosynthesis occurs mainly in the mitochondria, but there also exists an alternative synthesis route for CDP-diacylglycerol that takes place in the endoplasmic reticulum. This second route may supplement this pathway. All membrane-localized enzymes are coloured dark green in the image. First, dihydroxyacetone phosphate (or glycerone phosphate) from glycolysis is used by the cytosolic enzyme glycerol-3-phosphate dehydrogenase [NAD(+)] to synthesize sn-glycerol 3-phosphate. Second, the mitochondrial outer membrane enzyme glycerol-3-phosphate acyltransferase esterifies an acyl-group to the sn-1 position of sn-glycerol 3-phosphate to form 1-acyl-sn-glycerol 3-phosphate (lysophosphatidic acid or LPA). Third, the enzyme 1-acyl-sn-glycerol-3-phosphate acyltransferase converts LPA into phosphatidic acid (PA or 1,2-diacyl-sn-glycerol 3-phosphate) by esterifying an acyl-group to the sn-2 position of the glycerol backbone. PA is then transferred to the inner mitochondrial membrane to continue cardiolipin synthesis. Fourth, magnesium-dependent phosphatidate cytidylyltransferase catalyzes the conversion of PA into CDP-diacylglycerol. Fifth, CDP-diacylglycerol--glycerol-3-phosphate 3-phosphatidyltransferase synthesizes phosphatidylglycerophosphate (PGP). Sixth, phosphatidylglycerophosphatase and protein-tyrosine phosphatase dephosphorylates PGP to form phosphatidylglycerol (PG). Last, cardiolipin synthase catalyzes the synthesis of cardiolipin by transferring a phosphatidyl group from a second CDP-diacylglycerol to PG. It requires a divalent metal cation cofactor.

References:
PMID 3027100, PMID 3755721, PMID 3015943, PMID 1721057, PMID 16682971, PMID 16141072